One subsystem of bin_19 (msysbio/microbetag), a genome-scale metabolic model of an organism or community that the file does not name: 3 reactions and 4 genes.
The model file names no subsystems; reactions are grouped by the subsystem or pathway that their identifiers have in BiGG, VMH, KEGG or MetaCyc, so a group may be only a fragment of its pathway.

- ATP + Glycine + 5-Phospho-beta-D-ribosylamine ⇌ ADP + N1-(5-Phospho-D-ribosyl)glycinamide + H+ + Phosphate in the cytosol. Phosphoribosylamine---glycine ligase (EC 6.3.4.13), encoded by c_000000000045_45674_46984__.
- ATP + 2-(Formamido)-N1-(5-phospho-D-ribosyl)acetamidine → ADP + 5-amino-1-(5-phospho-D-ribosyl)imidazole + Phosphate + H+ in the cytosol. Phosphoribosylformylglycinamidine cyclo-ligase (EC 6.3.3.1), encoded by c_000000000008_606319_607347__.
- 5-amino-1-(5-phospho-D-ribosyl)imidazole + ATP + CO2 + H2O → 5-amino-1-(5-phospho-D-ribosyl)imidazole-4-carboxylate + ADP + 2 H+ + Phosphate in the cytosol. Phosphoribosylaminoimidazole carboxylase  ATP dependent, encoded by c_000000000502_110509_111027__ or c_000000000502_111024_112139__.

Genes: c_000000000502_110509_111027__, c_000000000502_111024_112139__, c_000000000045_45674_46984__, c_000000000008_606319_607347__

Subsystem: Purine metabolism (De novo)